One subsystem of Genome-scale model of Yarrowia lipolytica W29 (yhong075-sketch/iyali26_gem), a genome-scale metabolic model of Yarrowia lipolytica: 10 reactions and 8 genes.

1. ATP phosphoribosyltransferase, EC 2.4.2.17
   ATP + PRPP => diphosphate + 5-phosphoribosyl-ATP + H+_p+1  (cytoplasm)
   Genes: COBRAProtein191 [YALI1C06626g]
   MetaNetX MNXR153056

2. histidinol-phosphatase, EC 3.1.3.15
   H2O + L-histidinol phosphate + H+_p+1 => phosphate + L-histidinol  (cytoplasm)
   Genes: YALI1_E05963g [YALI1E05963g]
   Rhea 14465, 14466; KEGG R03013; MetaNetX MNXR100642

3. histidinol dehydrogenase, EC 1.1.1.23
   H2O + 2 NAD + L-histidinol => 2 NADH + L-histidine + H+_p+1  (cytoplasm)
   Genes: COBRAProtein416 [YALI1A15879g]
   Rhea 20641, 20642; KEGG R01158; MetaNetX MNXR100587

4. histidinol-phosphate transaminase, EC 2.6.1.9
   L-glutamate + 3-(imidazol-4-yl)-2-oxopropyl dihydrogen phosphate + 2 H+_p+1 => 2-oxoglutarate + L-histidinol phosphate  (cytoplasm)
   Genes: COBRAProtein418 [YALI1E01793g]
   Rhea 23744, 23745; KEGG R03243; MetaNetX MNXR95852

5. Imidazole-glycerol-3-phosphate synthase, EC 2.4.2.-, 3.5.1.2
   5-[(5-phospho-1-deoxy-D-ribulos-1-ylamino)methylideneamino]-1-(5-phospho-D-ribosyl)imidazole-4-carboxamide + L-glutamine + 2 H+_p+1 => L-glutamate + AICAR + D-erythro-1-(imidazol-4-yl)glycerol 3-phosphate  (cytoplasm)
   Genes: YALI1_C09467g [YALI1C09467g]
   Rhea 24793, 24794; KEGG R04558; MetaNetX MNXR188249

6. imidazoleglycerol-phosphate dehydratase, EC 4.2.1.19
   D-erythro-1-(imidazol-4-yl)glycerol 3-phosphate => H2O + 3-(imidazol-4-yl)-2-oxopropyl dihydrogen phosphate + 2 H+_p+1  (cytoplasm)
   Genes: YALI1_E40305g [YALI1E40305g]
   Rhea 11040, 11041; KEGG R03457; MetaNetX MNXR100813

7. phosphoribosyl-ATP pyrophosphatase, EC 3.6.1.31
   H2O + 5-phosphoribosyl-ATP + 6 H+_p+1 => diphosphate + 1-(5-phosphoribosyl)-5'-AMP  (cytoplasm)
   Genes: COBRAProtein416 [YALI1A15879g]
   MetaNetX MNXR146120

8. phosphoribosyl-AMP cyclohydrolase, EC 3.5.4.19
   H2O + 1-(5-phosphoribosyl)-5'-AMP => 1-(5-phospho-D-ribosyl)-5-[(5-phospho-D-ribosylamino)methylideneamino]imidazole-4-carboxamide + 4 H+_p+1  (cytoplasm)
   Genes: COBRAProtein416 [YALI1A15879g]
   MetaNetX MNXR146118

9. 1-(5-phosphoribosyl)-5-[(5-phosphoribosylamino)methylideneamino)imidazole-4-carboxamide isomerase, EC 5.3.1.16
   1-(5-phospho-D-ribosyl)-5-[(5-phospho-D-ribosylamino)methylideneamino]imidazole-4-carboxamide => 5-[(5-phospho-1-deoxy-D-ribulos-1-ylamino)methylideneamino]-1-(5-phospho-D-ribosyl)imidazole-4-carboxamide  (cytoplasm)
   Genes: COBRAProtein7 [YALI1F07827g]
   MetaNetX MNXR137266

10. hnRNP arginine N-methyltransferase, EC 2.1.1.-
   S-adenosyl-L-methionine + L-histidine => S-adenosyl-L-homocysteine + N(pros)-methyl-L-histidine + H+_p+1  (cytoplasm)
   Genes: YALI1_E21983g [YALI1E21983g]
   MetaNetX MNXR152124

Subsystem: Histidine metabolism